A KEGG organism pathway
Organism: Chlamydia trachomatis L2b/795 (Prokaryotes > Bacteria > Chlamydiota > Chlamydia)
Derived from the reference map by orthology, which does not show that the pathway is active here.

## Reaction sequence 1 (genes listed for only part of it)
Step 1: D-Glyceraldehyde 3-phosphate + Pyruvate <=> 1-Deoxy-D-xylulose 5-phosphate. Pyruvate + D-Glyceraldehyde 3-phosphate <=> 1-Deoxy-D-xylulose 5-phosphate + CO2 (R05636, EC 2.2.1.7). Catalysed by 1-deoxy-D-xylulose-5-phosphate synthase: L2B795_00342.
Step 2: 1-Deoxy-D-xylulose 5-phosphate => 2-C-Methyl-D-erythritol 4-phosphate. 2-C-Methyl-D-erythritol 4-phosphate + NADP+ <=> 1-Deoxy-D-xylulose 5-phosphate + NADPH + H+ (R05688, EC 1.1.1.267). Catalysed by 1-deoxy-D-xylulose-5-phosphate reductoisomerase: L2B795_00074.
Step 3: 2-C-Methyl-D-erythritol 4-phosphate => 4-(Cytidine 5'-diphospho)-2-C-methyl-D-erythritol. 2-C-Methyl-D-erythritol 4-phosphate + CTP <=> 4-(Cytidine 5'-diphospho)-2-C-methyl-D-erythritol + Diphosphate (R05633, EC 2.7.7.60). Catalysed by 2-C-methyl-D-erythritol 4-phosphate cytidylyltransferase: L2B795_00482.
Step 4: 4-(Cytidine 5'-diphospho)-2-C-methyl-D-erythritol => 2-Phospho-4-(cytidine 5'-diphospho)-2-C-methyl-D-erythritol. 4-(Cytidine 5'-diphospho)-2-C-methyl-D-erythritol + ATP <=> 2-Phospho-4-(cytidine 5'-diphospho)-2-C-methyl-D-erythritol + ADP (R05634, EC 2.7.1.148). Catalysed by 4-diphosphocytidyl-2-C-methyl-D-erythritol kinase: L2B795_00853.
Step 5: 2-Phospho-4-(cytidine 5'-diphospho)-2-C-methyl-D-erythritol => 2-C-Methyl-D-erythritol 2,4-cyclodiphosphate. 2-Phospho-4-(cytidine 5'-diphospho)-2-C-methyl-D-erythritol <=> 2-C-Methyl-D-erythritol 2,4-cyclodiphosphate + CMP (R05637, EC 4.6.1.12). Catalysed by 2-C-methyl-D-erythritol 2,4-cyclodiphosphate synthase: L2B795_00453.
Step 6: 2-C-Methyl-D-erythritol 2,4-cyclodiphosphate => 1-Hydroxy-2-methyl-2-butenyl 4-diphosphate. 2-C-Methyl-D-erythritol 2,4-cyclodiphosphate + 2 Reduced ferredoxin <=> 1-Hydroxy-2-methyl-2-butenyl 4-diphosphate + H2O + 2 Oxidized ferredoxin (R08689, EC 1.17.7.1). Catalysed by (E)-4-hydroxy-3-methylbut-2-enyl-diphosphate synthase: L2B795_00059. Alternatively: 1-Hydroxy-2-methyl-2-butenyl 4-diphosphate + H2O + Oxidized flavodoxin <=> 2-C-Methyl-D-erythritol 2,4-cyclodiphosphate + Reduced flavodoxin (R10859, EC 1.17.7.3). Catalysed by (E)-4-hydroxy-3-methylbut-2-enyl-diphosphate synthase: L2B795_00059.
Step 7: 1-Hydroxy-2-methyl-2-butenyl 4-diphosphate => Isopentenyl diphosphate. 1-Hydroxy-2-methyl-2-butenyl 4-diphosphate + 2 Reduced ferredoxin + 2 H+ <=> Isopentenyl diphosphate + 2 Oxidized ferredoxin + H2O (R05884, EC 1.17.7.4). Catalysed by 4-hydroxy-3-methylbut-2-en-1-yl diphosphate reductase: L2B795_00916.
Step 8: Isopentenyl diphosphate <=> Dimethylallyl diphosphate. Reaction R01123. No gene is listed for this step.

## Reaction sequence 2
Step 1: Dimethylallyl diphosphate + Isopentenyl diphosphate => Geranyl diphosphate. Dimethylallyl diphosphate + Isopentenyl diphosphate <=> Diphosphate + Geranyl diphosphate (R01658, EC 2.5.1.1). Catalysed by geranylgeranyl diphosphate synthase, type II: L2B795_00659.
Step 2: Geranyl diphosphate + Isopentenyl diphosphate => trans,trans-Farnesyl diphosphate. Geranyl diphosphate + Isopentenyl diphosphate <=> Diphosphate + trans,trans-Farnesyl diphosphate (R02003, EC 2.5.1.10). Catalysed by geranylgeranyl diphosphate synthase, type II: L2B795_00659.
Step 3: trans,trans-Farnesyl diphosphate + Isopentenyl diphosphate => Geranylgeranyl diphosphate. trans,trans-Farnesyl diphosphate + Isopentenyl diphosphate <=> Diphosphate + Geranylgeranyl diphosphate (R02061, EC 2.5.1.29). Catalysed by geranylgeranyl diphosphate synthase, type II: L2B795_00659.

## Further reactions
trans-Anhydromevalonate 5-phosphate => Isopentenyl phosphate. trans-Anhydromevalonate 5-phosphate <=> Isopentenyl phosphate + CO2 (R12895, EC 4.1.1.126). Catalysed by flavin prenyltransferase: L2B795_00224.
1-Hydroxy-2-methyl-2-butenyl 4-diphosphate => Dimethylallyl diphosphate. Dimethylallyl diphosphate + 2 Oxidized ferredoxin + H2O <=> 1-Hydroxy-2-methyl-2-butenyl 4-diphosphate + 2 Reduced ferredoxin + 2 H+ (R08210, EC 1.17.7.4). Catalysed by 4-hydroxy-3-methylbut-2-en-1-yl diphosphate reductase: L2B795_00916.
trans,trans-Farnesyl diphosphate => di-trans,poly-cis-Undecaprenyl diphosphate. trans,trans-Farnesyl diphosphate + 8 Isopentenyl diphosphate <=> di-trans,poly-cis-Undecaprenyl diphosphate + 8 Diphosphate (R06447, EC 2.5.1.31). Catalysed by undecaprenyl diphosphate synthase: L2B795_00470.

The pathway described above: Terpenoid backbone biosynthesis - Chlamydia trachomatis L2b/795
KEGG pathway ctlb00900
Class: Metabolism > Metabolism of terpenoids and polyketides
